One subsystem of 1262845.0 (lanl/friendlyNets), a genome-scale metabolic model of Clostridium sp. CAG:91: 3 reactions and 3 genes.
The model file names no subsystems; reactions are grouped by the subsystem or pathway that their identifiers have in BiGG, VMH, KEGG or MetaCyc, so a group may be only a fragment of its pathway.

1. UDP-N-acetylmuramate:L-alanine ligase (ADP-forming), EC 6.3.2.8
   UDP-MurNAc + ATP + L-Alanine -> UDP-N-acetylmuramoyl-L-alanine + ADP + Phosphate + H+  (cytosol)
   Genes: CDD03855.1

2. UDP-N-acetylmuramoyl-L-alanine:D-glutamate ligase(ADP-forming), EC 6.3.2.9
   D-Glutamate + ATP + UDP-N-acetylmuramoyl-L-alanine -> ADP + Phosphate + H+ + UDP-N-acetylmuramoyl-L-alanyl-D-glutamate  (cytosol)
   Genes: CDC99032.1

3. glutamate racemase, EC 5.1.1.3
   L-Glutamate <-> D-Glutamate  (cytosol)
   Genes: CDC99519.1

Subsystem: D-Glutamine and D-glutamate metabolism